Transport reactions (facilitated diffusion) in Kluyveromyces marxianus (part 1 of 2)
Subsystem of The Consensus Genome-Scale Metabolic Model of Kluyveromyces marxianus (LabFisUFV/KmarxianusEthanol), a genome-scale metabolic model of Kluyveromyces marxianus. It holds 199 reactions and 113 genes.

1. symport: (R)-pantothenate, H+ [e]=>[c]
   (R)-pantothenate [extracellular] + H+ [extracellular] ⇌ (R)-pantothenate [cytoplasm] + H+ [cytoplasm]
   Genes: DAL5 or DAL5 or FEN2 or FEN2 or KLMA_20284 or KLMA_40006 or KLMA_50121 or SEO1 or THI73 or TNA1 or VHT1 or YCT1 or YCT1

2. symport: 2 H+, urea [e]<=>[c]
   2 H+ [extracellular] + urea [extracellular] ⇌ 2 H+ [cytoplasm] + urea [cytoplasm]
   Genes: DUR3 or DUR3

3. symport: 5-aminolevulinate, H+ [e]=>[c]
   5-aminolevulinate [extracellular] + H+ [extracellular] → 5-aminolevulinate [cytoplasm] + H+ [cytoplasm]
   Genes: AGP1 or AGP2 or AVT2 or AVT3 or AVT4 or AVT6 or AVT7 or BAP3 or BIO5 or BIO5 or BIO5 or CAN1 or DIP5 or GAP1 or GNP1 or HIP1 or HNM1 or LYP1 or MUP1 or PUT4 or PUT4 or SAM3 or SSY1 or SSY1 or TAT2 or TPO5 or UGA4 or UGA4 or UGA4

4. symport: 8-amino-7-oxononanoate, H+[e]<=>[c]
   8-amino-7-oxononanoate [extracellular] + H+ [extracellular] ⇌ 8-amino-7-oxononanoate [cytoplasm] + H+ [cytoplasm]
   Genes: AGP1 or AGP2 or AVT2 or AVT3 or AVT4 or AVT6 or AVT7 or BAP3 or BIO5 or BIO5 or BIO5 or CAN1 or DIP5 or GAP1 or GNP1 or HIP1 or HNM1 or LYP1 or MUP1 or PUT4 or PUT4 or SAM3 or SSY1 or SSY1 or TAT2 or TPO5 or UGA4 or UGA4 or UGA4

5. symport: adenine, H+ [e]=>[c]
   adenine [extracellular] + H+ [extracellular] → adenine [cytoplasm] + H+ [cytoplasm]
   Genes: FCY2 or FCY2 or FCY2 or FCY2 or FCY2 or TPN1

6. symport: alpha-D-glucose, H+ [e]<=>[c]
   alpha-D-glucose [extracellular] + H+ [extracellular] ⇌ alpha-D-glucose [cytoplasm] + H+ [cytoplasm]
   Genes: HGT1 or HGT1 or HGT1 or HGT1 or HXT14 or HXT15 or ITR2 or KHT2 or KHT2 or KHT2 or KLMA_20402 or KLMA_20580 or KLMA_70050 or LAC12 or LAC12 or LAC12 or LAC12 or PLT5 or RAG1 or RAG1 or SNF3 or STL1 or STL1 or ywtG or ywtG

7. symport: beta-alanine, H+ [e]=>[c]
   beta-alanine [extracellular] + H+ [extracellular] → beta-alanine [cytoplasm] + H+ [cytoplasm]
   Genes: AGP1 or AGP2 or BAP3 or CAN1 or DIP5 or GAP1 or GNP1 or HIP1 or LYP1 or PUT4 or PUT4 or SAM3 or SSY1 or SSY1 or TAT2

8. symport: beta-D-fructose, H+ [e]<=>[c]
   beta-D-fructose [extracellular] + H+ [extracellular] ⇌ beta-D-fructose [cytoplasm] + H+ [cytoplasm]
   Genes: HGT1 or HGT1 or HGT1 or HGT1 or HXT14 or HXT15 or ITR2 or KHT2 or KHT2 or KHT2 or KLMA_20402 or KLMA_20580 or KLMA_70050 or LAC12 or LAC12 or LAC12 or LAC12 or PLT5 or RAG1 or RAG1 or SNF3 or STL1 or STL1 or ywtG or ywtG

9. antiport: beta-D-fructose vs urate [e]<=>[c]
   beta-D-fructose [extracellular] + urate [cytoplasm] ⇌ beta-D-fructose [cytoplasm] + urate [extracellular]
   Genes: HGT1 or HGT1 or HGT1 or HGT1 or HXT14 or ITR2 or KHT2 or KHT2 or KHT2 or KLMA_20402 or KLMA_20580 or RAG1 or RAG1 or STL1 or STL1 or ywtG

10. symport: H+, urate [e]=>[c]
   H+ [extracellular] + urate [extracellular] → H+ [cytoplasm] + urate [cytoplasm]
   Genes: uapC

11. antiport: D-fructose vs urate [e]<=>[c]
   D-fructose [extracellular] + urate [cytoplasm] ⇌ D-fructose [cytoplasm] + urate [extracellular]
   Genes: HGT1 or HGT1 or HGT1 or HGT1 or HXT14 or ITR2 or KHT2 or KHT2 or KHT2 or KLMA_20402 or KLMA_20580 or RAG1 or RAG1 or STL1 or STL1 or ywtG

12. symport: D-fructose, H+ [e]<=>[c]
   D-fructose [extracellular] + H+ [extracellular] ⇌ D-fructose [cytoplasm] + H+ [cytoplasm]
   Genes: HGT1 or HGT1 or HGT1 or HGT1 or HXT14 or HXT15 or ITR2 or KHT2 or KHT2 or KHT2 or KLMA_20402 or KLMA_20580 or KLMA_70050 or LAC12 or LAC12 or LAC12 or LAC12 or PLT5 or RAG1 or RAG1 or SNF3 or STL1 or STL1 or ywtG or ywtG

13. symport: beta-D-glucose, H+ [e]<=>[c]
   beta-D-glucose [extracellular] + H+ [extracellular] ⇌ beta-D-glucose [cytoplasm] + H+ [cytoplasm]
   Genes: HGT1 or HGT1 or HGT1 or HGT1 or HXT14 or HXT15 or ITR2 or KHT2 or KHT2 or KHT2 or KLMA_20402 or KLMA_20580 or KLMA_70050 or LAC12 or LAC12 or LAC12 or LAC12 or PLT5 or RAG1 or RAG1 or SNF3 or STL1 or STL1 or ywtG or ywtG

14. symport: biotin H+ [e]=>[c]
   biotin [extracellular] + H+ [extracellular] → biotin [cytoplasm] + H+ [cytoplasm]
   Genes: VHT1

15. symport: cellobiose, H+ [e]<=>[c]
   cellobiose [extracellular] + H+ [extracellular] ⇌ cellobiose [cytoplasm] + H+ [cytoplasm]
   Genes: HGT1 or HGT1 or HGT1 or HGT1 or HXT14 or HXT15 or KHT2 or KHT2 or KHT2 or KLMA_20580 or PLT5 or RAG1 or RAG1 or SNF3 or ywtG

16. symport: choline, H+ [e]=>[c]
   choline [extracellular] + H+ [extracellular] → choline [cytoplasm] + H+ [cytoplasm]
   Genes: AGP1 or AGP2 or AVT2 or AVT3 or AVT4 or AVT6 or AVT7 or BAP3 or BIO5 or BIO5 or BIO5 or CAN1 or DIP5 or GAP1 or GNP1 or HIP1 or HNM1 or LYP1 or MUP1 or PUT4 or PUT4 or SAM3 or SSY1 or SSY1 or TAT2 or TPO5 or UGA4 or UGA4 or UGA4

17. symport: citrate, H+ [e]=>[c]
   citrate [extracellular] + H+ [extracellular] → citrate [cytoplasm] + H+ [cytoplasm]
   Genes: FSF1

18. antiport: (S)-malate vs citrate, H+ [e]<=>[c]
   (S)-malate [cytoplasm] + citrate [extracellular] + H+ [extracellular] ⇌ (S)-malate [extracellular] + citrate [cytoplasm] + H+ [cytoplasm]
   Genes: AAC or FLX1 or KLMA_80106 or MRS4 or OAC1 or ODC2 or PET8 or PMP47A or TPC1 or mcfL

19. symport: (S)-malate, fumarate [e]<=>[c]
   (S)-malate [cytoplasm] + fumarate [extracellular] ⇌ (S)-malate [extracellular] + fumarate [cytoplasm]
   Genes: OAC1 or ODC2

20. symport: (S)-malate, oxaloacetate [e]<=>[c]
   (S)-malate [cytoplasm] + oxaloacetate [extracellular] ⇌ (S)-malate [extracellular] + oxaloacetate [cytoplasm]
   Genes: OAC1 or ODC2

21. symport: (S)-malate, succinate [e]<=>[c]
   (S)-malate [cytoplasm] + succinate [extracellular] ⇌ (S)-malate [extracellular] + succinate [cytoplasm]
   Genes: OAC1 or ODC2

22. antiport: (S)-malate vs 2-oxoglutarate [e]<=>[c]
   (S)-malate [cytoplasm] + 2-oxoglutarate [extracellular] ⇌ (S)-malate [extracellular] + 2-oxoglutarate [cytoplasm]
   Genes: AAC or FLX1 or OAC1 or ODC2

23. antiport: (S)-malate vs H+ [e]<=>[c]
   (S)-malate [extracellular] + H+ [cytoplasm] ⇌ (S)-malate [cytoplasm] + H+ [extracellular]
   Genes: AAC or FLX1 or MRS4 or OAC1 or ODC2 or PET8 or TPC1 or mcfL

24. antiport: (S)-malate vs isocitrate,H+ [e]<=>[c]
   (S)-malate [cytoplasm] + H+ [extracellular] + isocitrate [extracellular] ⇌ (S)-malate [extracellular] + H+ [cytoplasm] + isocitrate [cytoplasm]
   Genes: AAC or FLX1 or KLMA_80106 or MRS4 or OAC1 or ODC2 or PET8 or PMP47A or TPC1 or mcfL

25. antiport: (S)-malate vs phosphate [c]<=>[e]
   (S)-malate [extracellular] + phosphate [cytoplasm] ⇌ (S)-malate [cytoplasm] + phosphate [extracellular]
   Genes: FLX1 or OAC1 or ODC2 or PET8 or TPC1

26. antiport: (S)-malate vs phosphate [m]<=>[c]
   (S)-malate [cytoplasm] + phosphate [mitochondrion] ⇌ (S)-malate [mitochondrion] + phosphate [cytoplasm]
   Genes: FLX1 or OAC1 or ODC2 or PET8 or TPC1

27. antiport: H+ vs isocitrate [c]<=>[e]
   H+ [cytoplasm] + isocitrate [extracellular] ⇌ H+ [extracellular] + isocitrate [cytoplasm]
   Genes: OAC1 or ODC2 or mcfL

28. antiport: H+, isocitrate vs phosphoenolpyruvate [e]<=>[c]
   H+ [extracellular] + isocitrate [extracellular] + phosphoenolpyruvate [cytoplasm] ⇌ H+ [cytoplasm] + isocitrate [cytoplasm] + phosphoenolpyruvate [extracellular]
   Genes: AAC or FLX1 or KLMA_80106 or MRS4 or OAC1 or ODC2 or PET8 or PMP47A or TPC1 or mcfL

29. antiport: H+, isocitrate vs succinate [e]<=>[c]
   H+ [extracellular] + isocitrate [extracellular] + succinate [cytoplasm] ⇌ H+ [cytoplasm] + isocitrate [cytoplasm] + succinate [extracellular]
   Genes: AAC or FLX1 or KLMA_80106 or MRS4 or OAC1 or ODC2 or PET8 or PMP47A or TPC1 or mcfL

30. symport: 2-oxoglutarate, succinate [e]<=>[c]
   2-oxoglutarate [cytoplasm] + succinate [extracellular] ⇌ 2-oxoglutarate [extracellular] + succinate [cytoplasm]
   Genes: OAC1 or ODC2

31. symport: 2-oxoglutarate, fumarate [e]<=>[c]
   2-oxoglutarate [cytoplasm] + fumarate [extracellular] ⇌ 2-oxoglutarate [extracellular] + fumarate [cytoplasm]
   Genes: OAC1 or ODC2

32. symport: 2-oxoglutarate, oxaloacetate [e]<=>[c]
   2-oxoglutarate [cytoplasm] + oxaloacetate [extracellular] ⇌ 2-oxoglutarate [extracellular] + oxaloacetate [cytoplasm]
   Genes: OAC1 or ODC2

33. antiport: 2-oxoglutarate vs H+ [e]<=>[c]
   2-oxoglutarate [extracellular] + H+ [cytoplasm] ⇌ 2-oxoglutarate [cytoplasm] + H+ [extracellular]
   Genes: AAC or FLX1 or MRS4 or OAC1 or ODC2 or PET8 or TPC1 or mcfL

34. symport: fumarate, oxaloacetate [e]<=>[c]
   fumarate [cytoplasm] + oxaloacetate [extracellular] ⇌ fumarate [extracellular] + oxaloacetate [cytoplasm]
   Genes: OAC1 or ODC2

35. antiport: fumarate vs succinate [e]<=>[c]
   fumarate [extracellular] + succinate [cytoplasm] ⇌ fumarate [cytoplasm] + succinate [extracellular]
   Genes: AAC or FLX1 or MRS4 or OAC1 or ODC2 or PET8 or TPC1

36. antiport: fumarate vs succinate [c]<=>[m]
   fumarate [cytoplasm] + succinate [mitochondrion] ⇌ fumarate [mitochondrion] + succinate [cytoplasm]
   Genes: AAC or FLX1 or MRS4 or OAC1 or ODC2 or PET8 or TPC1

37. symport: oxaloacetate, succinate [e]<=>[c]
   oxaloacetate [cytoplasm] + succinate [extracellular] ⇌ oxaloacetate [extracellular] + succinate [cytoplasm]
   Genes: OAC1 or ODC2

38. antiport: H+ vs oxaloacetate [e]<=>[c]
   H+ [cytoplasm] + oxaloacetate [extracellular] ⇌ H+ [extracellular] + oxaloacetate [cytoplasm]
   Genes: AAC or FLX1 or MRS4 or OAC1 or ODC2 or PET8 or TPC1 or mcfL

39. antiport: H+ vs oxaloacetate [c]<=>[m]
   H+ [cytoplasm] + oxaloacetate [cytoplasm] ⇌ H+ [mitochondrion] + oxaloacetate [mitochondrion]
   Genes: AAC or FLX1 or MRS4 or OAC1 or ODC2 or PET8 or TPC1 or mcfL

40. antiport: citrate, H+ vs succinate [e]<=>[c]
   citrate [extracellular] + H+ [extracellular] + succinate [cytoplasm] ⇌ citrate [cytoplasm] + H+ [cytoplasm] + succinate [extracellular]
   Genes: AAC or FLX1 or KLMA_80106 or MRS4 or OAC1 or ODC2 or PET8 or PMP47A or TPC1 or mcfL

41. antiport: citrate vs H+ [e]<=>[c]
   citrate [extracellular] + H+ [cytoplasm] ⇌ citrate [cytoplasm] + H+ [extracellular]
   Genes: AAC or FLX1 or MRS4 or OAC1 or ODC2 or PET8 or TPC1 or mcfL

42. antiport: citrate, H+ vs phosphoenolpyruvate [e]<=>[c]
   citrate [extracellular] + H+ [extracellular] + phosphoenolpyruvate [cytoplasm] ⇌ citrate [cytoplasm] + H+ [cytoplasm] + phosphoenolpyruvate [extracellular]
   Genes: AAC or FLX1 or KLMA_80106 or MRS4 or OAC1 or ODC2 or PET8 or PMP47A or TPC1 or mcfL

43. antiport: phosphate vs phosphoenolpyruvate [e]<=>[c]
   phosphate [cytoplasm] + phosphoenolpyruvate [extracellular] ⇌ phosphate [extracellular] + phosphoenolpyruvate [cytoplasm]
   Genes: KLMA_50267 or SLY41

44. antiport: H+ vs succinate [e]<=>[c]
   H+ [extracellular] + succinate [cytoplasm] ⇌ H+ [cytoplasm] + succinate [extracellular]
   Genes: AAC or AQR1 or ARN1 or ARN2 or ARN2 or ARN2 or DTR1 or FLX1 or GEX1 or HOL1 or KLMA_10009 or KLMA_30001 or KLMA_50001 or KLMA_50327 or KLMA_60558 or KLMA_70001 or OAC1 or ODC2 or QDR3 or SIT1 or TPC1 or TPO1 or TPO3 or VBA1 or fnx1 or fnx1 or mcfL

45. antiport: phosphate vs succinate [m]<=>[c]
   phosphate [cytoplasm] + succinate [extracellular] ⇌ phosphate [extracellular] + succinate [cytoplasm]
   Genes: FLX1 or OAC1 or ODC2 or PET8 or TPC1

46. antiport: phosphate vs succinate [m]<=>[c]
   phosphate [mitochondrion] + succinate [cytoplasm] ⇌ phosphate [cytoplasm] + succinate [mitochondrion]
   Genes: FLX1 or OAC1 or ODC2 or PET8 or TPC1

47. symport: cytosine, H+ [e]=>[c]
   cytosine [extracellular] + H+ [extracellular] → cytosine [cytoplasm] + H+ [cytoplasm]
   Genes: FCY2 or FCY2 or FCY2 or FCY2 or FCY2 or TPN1

48. symport: D-alanine, H+ [e]=>[c]
   D-alanine [extracellular] + H+ [extracellular] → D-alanine [cytoplasm] + H+ [cytoplasm]
   Genes: AGP1 or AGP2 or AVT2 or AVT3 or AVT4 or AVT6 or AVT7 or BAP3 or BIO5 or BIO5 or BIO5 or CAN1 or DIP5 or GAP1 or GNP1 or HIP1 or HNM1 or LYP1 or MUP1 or PUT4 or PUT4 or SAM3 or SSY1 or SSY1 or TAT2 or TPO5 or UGA4 or UGA4 or UGA4

49. symport: D-arabinose, H+ [e]<=>[c]
   D-arabinose [extracellular] + H+ [extracellular] ⇌ D-arabinose [cytoplasm] + H+ [cytoplasm]
   Genes: HGT1 or HGT1 or HGT1 or HGT1 or HXT14 or HXT15 or ITR2 or KHT2 or KHT2 or KHT2 or KLMA_20402 or KLMA_20580 or KLMA_70050 or LAC12 or LAC12 or LAC12 or LAC12 or PLT5 or RAG1 or RAG1 or SNF3 or STL1 or STL1 or ywtG or ywtG

50. symport: D-galactose, H+ [e]<=>[c]
   D-galactose [extracellular] + H+ [extracellular] ⇌ D-galactose [cytoplasm] + H+ [cytoplasm]
   Genes: HGT1 or HGT1 or HGT1 or HGT1 or HXT14 or HXT15 or ITR2 or KHT2 or KHT2 or KHT2 or KLMA_20402 or KLMA_20580 or KLMA_70050 or LAC12 or LAC12 or LAC12 or LAC12 or PLT5 or RAG1 or RAG1 or SNF3 or STL1 or STL1 or ywtG or ywtG

51. symport: D-glucose, H+ [e]<=>[c]
   D-glucose [extracellular] + H+ [extracellular] ⇌ D-glucose [cytoplasm] + H+ [cytoplasm]
   Genes: HGT1 or HGT1 or HGT1 or HGT1 or HXT14 or HXT15 or ITR2 or KHT2 or KHT2 or KHT2 or KLMA_20402 or KLMA_20580 or KLMA_70050 or LAC12 or LAC12 or LAC12 or LAC12 or PLT5 or RAG1 or RAG1 or SNF3 or STL1 or STL1 or ywtG or ywtG

52. symport: D-mannose, H+ [e]<=>[c]
   D-mannose [extracellular] + H+ [extracellular] ⇌ D-mannose [cytoplasm] + H+ [cytoplasm]
   Genes: HGT1 or HGT1 or HGT1 or HGT1 or HXT14 or HXT15 or ITR2 or KHT2 or KHT2 or KHT2 or KLMA_20402 or KLMA_20580 or KLMA_70050 or LAC12 or LAC12 or LAC12 or LAC12 or PLT5 or RAG1 or RAG1 or SNF3 or STL1 or STL1 or ywtG or ywtG

53. symport: D-ornithine, H+ [e]=>[c]
   D-ornithine [extracellular] + H+ [extracellular] → D-ornithine [cytoplasm] + H+ [cytoplasm]
   Genes: AGP1 or AGP2 or BAP3 or CAN1 or DIP5 or GAP1 or GNP1 or HIP1 or LYP1 or MUP1 or PUT4 or PUT4 or SAM3 or SSY1 or SSY1 or TAT2

54. antiport: D-ornithine vs H+ [e]<=>[c]
   D-ornithine [extracellular] + H+ [cytoplasm] ⇌ D-ornithine [cytoplasm] + H+ [extracellular]
   Genes: AAC or FLX1 or MRS4 or OAC1 or ODC2 or PET8 or PMP47A or TPC1 or mcfL

55. symport: D-proline, H+ [e]<=>[c]
   D-proline [extracellular] + H+ [extracellular] ⇌ D-proline [cytoplasm] + H+ [cytoplasm]
   Genes: JEN1 or JEN1

56. symport: D-proline, H+ [e]=>[c]
   D-proline [extracellular] + H+ [extracellular] → D-proline [cytoplasm] + H+ [cytoplasm]
   Genes: AGP1 or AGP2 or AVT2 or AVT3 or AVT4 or AVT6 or AVT7 or BAP3 or BIO5 or BIO5 or BIO5 or CAN1 or DIP5 or GAP1 or GNP1 or HIP1 or HNM1 or LYP1 or MUP1 or PUT4 or PUT4 or SAM3 or SSY1 or SSY1 or TAT2 or TPO5 or UGA4 or UGA4 or UGA4

57. symport: D-ribose, H+ [e]<=>[c]
   D-ribose [extracellular] + H+ [extracellular] ⇌ D-ribose [cytoplasm] + H+ [cytoplasm]
   Genes: HGT1 or HGT1 or HGT1 or HGT1 or HXT14 or HXT15 or ITR2 or KHT2 or KHT2 or KHT2 or KLMA_20402 or KLMA_20580 or KLMA_70050 or LAC12 or LAC12 or LAC12 or LAC12 or PLT5 or RAG1 or RAG1 or SNF3 or STL1 or STL1 or ywtG or ywtG

58. symport: D-xylose, H+ [e]<=>[c]
   D-xylose [extracellular] + H+ [extracellular] ⇌ D-xylose [cytoplasm] + H+ [cytoplasm]
   Genes: HGT1 or HGT1 or HGT1 or HGT1 or HXT14 or HXT15 or ITR2 or KHT2 or KHT2 or KHT2 or KLMA_20402 or KLMA_20580 or KLMA_70050 or LAC12 or LAC12 or LAC12 or LAC12 or PLT5 or RAG1 or RAG1 or SNF3 or STL1 or STL1 or ywtG or ywtG

59. symport: DL-glutamate, H+ [e]=>[c]
   DL-glutamate [extracellular] + H+ [extracellular] → DL-glutamate [cytoplasm] + H+ [cytoplasm]
   Genes: AGP1 or AGP2 or BAP3 or BIO5 or BIO5 or BIO5 or CAN1 or DIP5 or GAP1 or GNP1 or HIP1 or HNM1 or LYP1 or PUT4 or PUT4 or SAM3 or SSY1 or SSY1 or TAT2 or TPO5 or UGA4 or UGA4 or UGA4

60. symport: ethanolamine, H+ [e]<=>[c]
   ethanolamine [extracellular] + H+ [extracellular] ⇌ ethanolamine [cytoplasm] + H+ [cytoplasm]
   Genes: AGP1 or BAP3 or GAP1 or GNP1 or HIP1 or SAM3 or TAT2

61. symport: gamma-aminobutyrate, H+ [e]=>[c]
   gamma-aminobutyrate [extracellular] + H+ [extracellular] → gamma-aminobutyrate [cytoplasm] + H+ [cytoplasm]
   Genes: PUT4 or UGA4

62. symport: glycerol vs H+ [e]=>[c]
   glycerol [extracellular] + H+ [extracellular] → glycerol [cytoplasm] + H+ [cytoplasm]
   Genes: GUP1

63. symport: glycerol, H+ [e]<=>[c]
   glycerol [extracellular] + H+ [extracellular] ⇌ glycerol [cytoplasm] + H+ [cytoplasm]
   Genes: HGT1 or HGT1 or HGT1 or HGT1 or HXT14 or HXT15 or ITR2 or KHT2 or KHT2 or KHT2 or KLMA_20402 or KLMA_20580 or KLMA_70050 or LAC12 or LAC12 or LAC12 or LAC12 or PLT5 or RAG1 or RAG1 or SNF3 or STL1 or STL1 or ywtG or ywtG

64. symport: guanine, H+ [e]=>[c]
   guanine [extracellular] + H+ [extracellular] → guanine [cytoplasm] + H+ [cytoplasm]
   Genes: FCY2 or FCY2 or FCY2 or FCY2 or FCY2 or TPN1

65. symport: H+, ammonium [e]<=>[c]
   ammonium [extracellular] + H+ [extracellular] ⇌ ammonium [cytoplasm] + H+ [cytoplasm]
   Genes: MEP2 or MEP3

66. symport: H+, iron [e]=>[c]
   H+ [extracellular] + iron [extracellular] → H+ [cytoplasm] + iron [cytoplasm]
   Genes: FSF1 or SMF1 or SMF2 or SMF3

67. antiport: H+ vs iron [c]<=>[e]
   H+ [cytoplasm] + iron [extracellular] ⇌ H+ [extracellular] + iron [cytoplasm]
   Genes: FLX1 or KLMA_80106 or MRS4 or OAC1 or ODC2 or PET8 or TPC1

68. antiport: H+ vs iron [m]<=>[c]
   H+ [mitochondrion] + iron [cytoplasm] ⇌ H+ [cytoplasm] + iron [mitochondrion]
   Genes: FLX1 or KLMA_80106 or LEU5 or MRS4 or OAC1 or ODC2 or PET8 or TPC1 or YIA6

69. symport: H+, L-arabinose [e]<=>[c]
   H+ [extracellular] + L-arabinose [extracellular] ⇌ H+ [cytoplasm] + L-arabinose [cytoplasm]
   Genes: HGT1 or HGT1 or HGT1 or HGT1 or HXT14 or HXT15 or ITR2 or KHT2 or KHT2 or KHT2 or KLMA_20402 or KLMA_20580 or KLMA_70050 or LAC12 or LAC12 or LAC12 or LAC12 or PLT5 or RAG1 or RAG1 or SNF3 or STL1 or STL1 or ywtG or ywtG

70. symport: H+, L-asparagine [e]=>[c]
   H+ [extracellular] + L-asparagine [extracellular] → H+ [cytoplasm] + L-asparagine [cytoplasm]
   Genes: AGP1 or AGP2 or AVT1 or AVT2 or AVT3 or AVT4 or AVT6 or AVT7 or BAP3 or BIO5 or BIO5 or BIO5 or CAN1 or DIP5 or GAP1 or GNP1 or HIP1 or HNM1 or LYP1 or MUP1 or MUP3 or PUT4 or PUT4 or SAM3 or SSY1 or SSY1 or TAT2 or TPO5 or UGA4 or UGA4 or UGA4 or mtr

71. antiport: H+ vs L-asparagine [e]<=>[c]
   H+ [cytoplasm] + L-asparagine [extracellular] ⇌ H+ [extracellular] + L-asparagine [cytoplasm]
   Genes: AQR1 or BAP3 or DIP5 or DTR1 or GAP1 or GNP1 or HIP1 or HOL1 or KLMA_10009 or KLMA_30001 or KLMA_50001 or KLMA_60558 or KLMA_70001 or MUP1 or MUP1 or QDR3 or SAM3 or TAT2 or TPO1 or TPO3 or VBA1 or fnx1 or fnx1

72. symport: H+, L-citrulline [e]=>[c]
   H+ [extracellular] + L-citrulline [extracellular] → H+ [cytoplasm] + L-citrulline [cytoplasm]
   Genes: AGP1 or AGP2 or BAP3 or CAN1 or DIP5 or GAP1 or GNP1 or HIP1 or LYP1 or PUT4 or PUT4 or SAM3 or SSY1 or SSY1 or TAT2

73. antiport: H+ vs L-citrulline [e]<=>[c]
   H+ [cytoplasm] + L-citrulline [extracellular] ⇌ H+ [extracellular] + L-citrulline [cytoplasm]
   Genes: AAC or AQR1 or DTR1 or HOL1 or KLMA_10009 or KLMA_30001 or KLMA_50001 or KLMA_60558 or KLMA_70001 or MRS4 or OAC1 or ODC2 or PET8 or PMP47A or QDR3 or TPC1 or TPO1 or TPO3 or VBA1 or fnx1 or fnx1 or mcfL

74. symport: H+, L-cysteine [e]<=>[c]
   H+ [extracellular] + L-cysteine [extracellular] ⇌ H+ [cytoplasm] + L-cysteine [cytoplasm]
   Genes: DAL5 or DAL5 or FEN2 or FEN2 or KLMA_20284 or KLMA_40006 or KLMA_50121 or SEO1 or THI73 or TNA1 or VHT1 or YCT1 or YCT1

75. antiport: L-cysteine vs L-glutamate [e]<=>[c]
   L-cysteine [extracellular] + L-glutamate [cytoplasm] ⇌ L-cysteine [cytoplasm] + L-glutamate [extracellular]
   Genes: MUP1 or MUP1 or MUP3

76. symport: H+, L-glutamate [e]=>[c]
   H+ [extracellular] + L-glutamate [extracellular] → H+ [cytoplasm] + L-glutamate [cytoplasm]
   Genes: AGP1 or AGP2 or AVT2 or AVT6 or AVT7 or BAP3 or CAN1 or DIP5 or GAP1 or GNP1 or HIP1 or LYP1 or PUT4 or PUT4 or SAM3 or SSY1 or SSY1 or TAT2

77. antiport: H+ vs L-glutamate [e]<=>[c]
   H+ [extracellular] + L-glutamate [cytoplasm] ⇌ H+ [cytoplasm] + L-glutamate [extracellular]
   Genes: AQR1 or DTR1 or MUP1 or MUP1 or MUP3 or QDR3

78. antiport: H+ vs L-glutamate [e]<=>[c]
   H+ [extracellular] + L-glutamate [extracellular] ⇌ H+ [cytoplasm] + L-glutamate [cytoplasm]
   Genes: AAC or AQR1 or DTR1 or HOL1 or KLMA_10009 or KLMA_30001 or KLMA_50001 or KLMA_60558 or KLMA_70001 or KLMA_80106 or OAC1 or ODC2 or PET8 or QDR3 or TPO1 or TPO3 or VBA1 or fnx1 or fnx1

79. symport: H+, L-cysteine [e]=>[c]
   H+ [extracellular] + L-cysteine [extracellular] → H+ [cytoplasm] + L-cysteine [cytoplasm]
   Genes: AGP1 or AGP2 or AVT2 or AVT3 or AVT4 or AVT6 or AVT7 or BAP3 or BIO5 or BIO5 or BIO5 or CAN1 or DIP5 or GAP1 or GNP1 or HIP1 or HNM1 or LYP1 or MUP1 or MUP3 or PUT4 or PUT4 or SAM3 or SSY1 or SSY1 or TAT2 or TPO5 or UGA4 or UGA4 or UGA4 or mtr

80. symport: H+, L-glutamine [e]=>[c]
   H+ [extracellular] + L-glutamine [extracellular] → H+ [cytoplasm] + L-glutamine [cytoplasm]
   Genes: AGP1 or AGP2 or AVT1 or AVT2 or AVT3 or AVT4 or AVT6 or AVT7 or BAP3 or BIO5 or BIO5 or BIO5 or CAN1 or DIP5 or GAP1 or GNP1 or HIP1 or HNM1 or LYP1 or MUP1 or MUP3 or PUT4 or PUT4 or SAM3 or SSY1 or SSY1 or TAT2 or TPO5 or UGA4 or UGA4 or UGA4 or mtr

81. antiport: H+ vs L-glutamine [e]<=>[c]
   H+ [cytoplasm] + L-glutamine [extracellular] ⇌ H+ [extracellular] + L-glutamine [cytoplasm]
   Genes: AQR1 or BAP3 or DIP5 or DTR1 or GAP1 or GNP1 or HIP1 or HOL1 or KLMA_10009 or KLMA_30001 or KLMA_50001 or KLMA_60558 or KLMA_70001 or MUP1 or MUP1 or MUP3 or QDR3 or SAM3 or TAT2 or TPO1 or TPO3 or VBA1 or fnx1 or fnx1

82. symport: H+, L-histidine [e]=>[c]
   H+ [extracellular] + L-histidine [extracellular] → H+ [cytoplasm] + L-histidine [cytoplasm]
   Genes: AGP1 or AGP2 or AVT2 or AVT3 or AVT4 or AVT6 or AVT7 or BAP3 or BIO5 or BIO5 or BIO5 or CAN1 or DIP5 or GAP1 or GNP1 or HIP1 or HNM1 or LYP1 or MUP1 or MUP3 or PTR2 or PTR2 or PTR2 or PUT4 or PUT4 or SAM3 or SSY1 or SSY1 or TAT2 or TPO5 or UGA4 or UGA4 or UGA4

83. antiport: H+ vs L-histidine [e]<=>[c]
   H+ [cytoplasm] + L-histidine [extracellular] ⇌ H+ [extracellular] + L-histidine [cytoplasm]
   Genes: AAC or AQR1 or ARN1 or ARN2 or ARN2 or ARN2 or DTR1 or GEX1 or HOL1 or KLMA_10009 or KLMA_30001 or KLMA_50001 or KLMA_60558 or KLMA_70001 or MRS4 or MUP1 or MUP1 or OAC1 or ODC2 or PET8 or PMP47A or QDR3 or SIT1 or TPC1 or TPO1 or TPO3 or VBA1 or fnx1 or fnx1 or mcfL

84. symport: H+, L-isoleucine [e]=>[c]
   H+ [extracellular] + L-isoleucine [extracellular] → H+ [cytoplasm] + L-isoleucine [cytoplasm]
   Genes: AVT1 or mtr

85. antiport: H+ vs L-isoleucine [e]<=>[c]
   H+ [cytoplasm] + L-isoleucine [extracellular] ⇌ H+ [extracellular] + L-isoleucine [cytoplasm]
   Genes: BAP3 or DIP5 or GAP1 or GNP1 or HIP1 or MUP1 or MUP1 or MUP3 or SAM3 or TAT2

86. symport: H+, L-leucine [e]=>[c]
   H+ [extracellular] + L-leucine [extracellular] → H+ [cytoplasm] + L-leucine [cytoplasm]
   Genes: AGP1 or AGP2 or AVT1 or AVT2 or AVT3 or AVT4 or AVT6 or AVT7 or BAP3 or BIO5 or BIO5 or BIO5 or CAN1 or DIP5 or GAP1 or GNP1 or HIP1 or HNM1 or LYP1 or MUP1 or MUP3 or PUT4 or PUT4 or SAM3 or SSY1 or SSY1 or TAT2 or TPO5 or UGA4 or UGA4 or UGA4 or mtr

87. antiport: H+ vs L-leucine [e]<=>[c]
   H+ [cytoplasm] + L-leucine [extracellular] ⇌ H+ [extracellular] + L-leucine [cytoplasm]
   Genes: BAP3 or DIP5 or GAP1 or GNP1 or HIP1 or MUP1 or MUP1 or MUP3 or SAM3 or TAT2

88. symport: H+, L-lysine [e]=>[c]
   H+ [extracellular] + L-lysine [extracellular] → H+ [cytoplasm] + L-lysine [cytoplasm]
   Genes: AGP1 or AGP2 or AVT2 or AVT6 or AVT7 or BAP3 or BIO5 or BIO5 or BIO5 or CAN1 or DIP5 or GAP1 or GNP1 or HIP1 or HNM1 or LYP1 or MUP1 or MUP1 or MUP3 or PUT4 or PUT4 or SAM3 or SSY1 or SSY1 or TAT2 or TPO5 or UGA4 or UGA4 or UGA4 or mtr

89. antiport: H+ vs L-lysine [e]<=>[c]
   H+ [cytoplasm] + L-lysine [extracellular] ⇌ H+ [extracellular] + L-lysine [cytoplasm]
   Genes: AAC or AQR1 or BAP3 or DIP5 or DTR1 or GAP1 or GNP1 or HIP1 or HOL1 or KLMA_10009 or KLMA_30001 or KLMA_50001 or KLMA_60558 or KLMA_70001 or MRS4 or MUP1 or MUP1 or OAC1 or ODC2 or PET8 or PMP47A or QDR3 or SAM3 or TAT2 or TPC1 or TPO1 or TPO3 or VBA1 or fnx1 or fnx1 or mcfL

90. symport: H+, L-methionine [e]=>[c]
   H+ [extracellular] + L-methionine [extracellular] → H+ [cytoplasm] + L-methionine [cytoplasm]
   Genes: AGP1 or AGP2 or AVT2 or AVT3 or AVT4 or AVT6 or AVT7 or BAP3 or BIO5 or BIO5 or BIO5 or CAN1 or DIP5 or GAP1 or GNP1 or HIP1 or HNM1 or LYP1 or MUP1 or MUP3 or PUT4 or PUT4 or SAM3 or SSY1 or SSY1 or TAT2 or TPO5 or UGA4 or UGA4 or UGA4 or mtr

91. antiport: H+ vs L-methionine [e]<=>[c]
   H+ [cytoplasm] + L-methionine [extracellular] ⇌ H+ [extracellular] + L-methionine [cytoplasm]
   Genes: AQR1 or BAP3 or DIP5 or DTR1 or GAP1 or GNP1 or HIP1 or HOL1 or KLMA_10009 or KLMA_30001 or KLMA_50001 or KLMA_60558 or KLMA_70001 or MUP1 or MUP1 or QDR3 or SAM3 or TAT2 or TPO1 or TPO3 or VBA1 or fnx1 or fnx1

92. symport: H+, L-ornithine [e]=>[c]
   H+ [extracellular] + L-ornithine [extracellular] → H+ [cytoplasm] + L-ornithine [cytoplasm]
   Genes: AGP1 or AGP2 or BAP3 or CAN1 or DIP5 or GAP1 or GNP1 or HIP1 or LYP1 or MUP1 or PUT4 or PUT4 or SAM3 or SSY1 or SSY1 or TAT2

93. antiport: H+ vs L-ornithine [c]<=>[m]
   H+ [mitochondrion] + L-ornithine [cytoplasm] ⇌ H+ [cytoplasm] + L-ornithine [mitochondrion]
   Genes: AAC or FLX1 or LEU5 or MRS4 or OAC1 or ODC2 or PET8 or PMP47A or TPC1 or mcfL

94. antiport: H+ vs L-ornithine [e]<=>[c]
   H+ [cytoplasm] + L-ornithine [extracellular] ⇌ H+ [extracellular] + L-ornithine [cytoplasm]
   Genes: AAC or AQR1 or DTR1 or FLX1 or HOL1 or KLMA_10009 or KLMA_30001 or KLMA_50001 or KLMA_60558 or KLMA_70001 or MRS4 or OAC1 or ODC2 or PET8 or PMP47A or QDR3 or TPC1 or TPO1 or TPO3 or VBA1 or fnx1 or fnx1 or mcfL

95. symport: H+, L-phenylalanine [e]=>[c]
   H+ [extracellular] + L-phenylalanine [extracellular] → H+ [cytoplasm] + L-phenylalanine [cytoplasm]
   Genes: AGP1 or AGP2 or AVT2 or AVT3 or AVT4 or AVT6 or AVT7 or BAP3 or BIO5 or BIO5 or BIO5 or CAN1 or DIP5 or GAP1 or GNP1 or HIP1 or HNM1 or LYP1 or MUP1 or MUP3 or PUT4 or PUT4 or SAM3 or SSY1 or SSY1 or TAT2 or TPO5 or UGA4 or UGA4 or UGA4 or mtr

96. antiport: H+ vs L-phenylalanine [e]<=>[c]
   H+ [cytoplasm] + L-phenylalanine [extracellular] ⇌ H+ [extracellular] + L-phenylalanine [cytoplasm]
   Genes: AQR1 or BAP3 or DIP5 or DTR1 or GAP1 or GNP1 or HIP1 or HOL1 or KLMA_10009 or KLMA_30001 or KLMA_50001 or KLMA_60558 or KLMA_70001 or MUP1 or MUP1 or QDR3 or SAM3 or TAT2 or TPO1 or TPO3 or VBA1 or fnx1 or fnx1